One subsystem of GCA_003315195.1 (dienerlab/2026_strain_course), a genome-scale metabolic model of an organism or community that the file does not name: 39 reactions and 6 genes.

1. Butanoate:CoA ligase (AMP-forming), EC 6.2.1.2, 6.2.1.3
   ATP + CoA + Butyrate => PPi + H+ + AMP + Butyryl-CoA  (cytosol)
   Genes: QNRV01000002_1_2 or QNRV01000006_1_3 or QNRV01000006_1_4 or QNRV01000015_1_13 or QNRV01000045_1_9
   KEGG R01176; MetaNetX MNXR106852

2. Palmitate:CoA ligase (AMP-forming), EC 6.2.1.2, 6.2.1.3
   ATP + CoA + Palmitate => PPi + H+ + AMP + Palmitoyl-CoA  (cytosol)
   Genes: QNRV01000002_1_2 or QNRV01000006_1_3 or QNRV01000006_1_4 or QNRV01000015_1_13 or QNRV01000045_1_9
   KEGG R01280; MetaNetX MNXR99153

3. 4-Coumarate:CoA ligase (AMP-forming), EC 6.2.1.12
   ATP + CoA + 4-Coumarate => PPi + H+ + AMP + 4-Coumaroyl-CoA  (cytosol)
   Genes: QNRV01000001_1_107
   KEGG R01616; MetaNetX MNXR94998

4. Caffeate:CoA ligase (AMP-forming), EC 6.2.1.12
   ATP + CoA + Caffeate => PPi + H+ + AMP + Caffeoyl-CoA  (cytosol)
   Genes: QNRV01000001_1_107
   KEGG R01943; MetaNetX MNXR96446

5. Ferulate:CoA ligase (AMP-forming), EC 6.2.1.34
   ATP + CoA + Ferulate => PPi + H+ + AMP + Feruloyl-CoA  (cytosol)
   Genes: QNRV01000001_1_107 or QNRV01000015_1_13 or QNRV01000045_1_9
   KEGG R02194; MetaNetX MNXR99582

6. Sinapate:CoA ligase (AMP-forming), EC 6.2.1.12
   ATP + CoA + Sinapate => PPi + H+ + AMP + Sinapoyl-CoA  (cytosol)
   Genes: QNRV01000001_1_107
   KEGG R02221; MetaNetX MNXR107386

7. trans-Cinnamate:CoA ligase (AMP-forming), EC 6.2.1.12
   ATP + CoA + (E)-Cinnamate => PPi + H+ + AMP + Cinnamoyl-CoA  (cytosol)
   Genes: QNRV01000001_1_107
   KEGG R02255; MetaNetX MNXR107411

8. 4-coumarate:CoA ligase (AMP-forming), EC 6.2.1.12
   ATP + CoA + 5-Hydroxyferulate => PPi + AMP + 5-Hydroxyferuloyl-CoA  (cytosol)
   Genes: QNRV01000001_1_107
   KEGG R06583; MetaNetX MNXR110369

9. FACOAL140(ISO), EC 6.2.1.2, 6.2.1.3
   ATP + CoA + fa1 => PPi + AMP + fa1coa  (cytosol)
   Genes: QNRV01000002_1_2 or QNRV01000006_1_3 or QNRV01000006_1_4 or QNRV01000015_1_13 or QNRV01000045_1_9

10. FACOAL150(anteiso), EC 6.2.1.2, 6.2.1.3
   ATP + CoA + fa4 => PPi + AMP + fa4coa  (cytosol)
   Genes: QNRV01000002_1_2 or QNRV01000006_1_3 or QNRV01000006_1_4 or QNRV01000015_1_13 or QNRV01000045_1_9

11. FACOAL150(ISO), EC 6.2.1.2, 6.2.1.3
   ATP + CoA + fa3 => PPi + AMP + fa3coa  (cytosol)
   Genes: QNRV01000002_1_2 or QNRV01000006_1_3 or QNRV01000006_1_4 or QNRV01000015_1_13 or QNRV01000045_1_9

12. FACOAL160(ISO), EC 6.2.1.2, 6.2.1.3
   ATP + CoA + fa6 => PPi + AMP + fa6coa  (cytosol)
   Genes: QNRV01000002_1_2 or QNRV01000006_1_3 or QNRV01000006_1_4 or QNRV01000015_1_13 or QNRV01000045_1_9

13. FACOAL170(anteiso), EC 6.2.1.2, 6.2.1.3
   ATP + CoA + fa12 => PPi + AMP + fa12coa  (cytosol)
   Genes: QNRV01000002_1_2 or QNRV01000006_1_3 or QNRV01000006_1_4 or QNRV01000015_1_13 or QNRV01000045_1_9

14. FACOAL170(ISO), EC 6.2.1.2, 6.2.1.3
   ATP + CoA + fa11 => PPi + AMP + fa11coa  (cytosol)
   Genes: QNRV01000002_1_2 or QNRV01000006_1_3 or QNRV01000006_1_4 or QNRV01000015_1_13 or QNRV01000045_1_9

15. acyl-coenzyme A ligase, EC 6.2.1.2, 6.2.1.3
   ATP + CoA + Myristic acid => PPi + H+ + AMP + Myristoyl-CoA  (cytosol)
   Genes: QNRV01000002_1_2 or QNRV01000006_1_3 or QNRV01000006_1_4 or QNRV01000015_1_13 or QNRV01000045_1_9

16. fatty-acid-CoA ligase (decanoate transport via vectoral Co-A coupling), EC 6.2.1.2, 6.2.1.3
   ATP [cytosol] + CoA [cytosol] + H+ [extracellular space] + Decanoate [extracellular space] => PPi [cytosol] + 2 H+ [cytosol] + AMP [cytosol] + Decanoyl-CoA [cytosol]
   Genes: QNRV01000002_1_2 or QNRV01000006_1_3 or QNRV01000006_1_4 or QNRV01000015_1_13 or QNRV01000045_1_9

17. fatty-acid-CoA ligase (dodecanoate transport via vectoral Co-A coupling), EC 6.2.1.2, 6.2.1.3
   ATP [cytosol] + CoA [cytosol] + H+ [extracellular space] + ddca [extracellular space] => PPi [cytosol] + 2 H+ [cytosol] + AMP [cytosol] + Lauroyl-CoA [cytosol]
   Genes: QNRV01000002_1_2 or QNRV01000006_1_3 or QNRV01000006_1_4 or QNRV01000015_1_13 or QNRV01000045_1_9

18. fatty-acid-CoA ligase (tetradecanoate transport via vectoral Co-A coupling), EC 6.2.1.2, 6.2.1.3
   ATP [cytosol] + CoA [cytosol] + H+ [extracellular space] + Myristic acid [extracellular space] => PPi [cytosol] + 2 H+ [cytosol] + AMP [cytosol] + Myristoyl-CoA [cytosol]
   Genes: QNRV01000002_1_2 or QNRV01000006_1_3 or QNRV01000006_1_4 or QNRV01000015_1_13 or QNRV01000045_1_9

19. fatty-acid-CoA ligase (tetradecenoate transport via vectoral Co-A coupling), EC 6.2.1.2, 6.2.1.3
   ATP [cytosol] + CoA [cytosol] + H+ [extracellular space] + tetradecenoate [extracellular space] => PPi [cytosol] + H+ [cytosol] + AMP [cytosol] + Tetradecenoyl-CoA [cytosol]
   Genes: QNRV01000002_1_2 or QNRV01000006_1_3 or QNRV01000006_1_4 or QNRV01000015_1_13 or QNRV01000045_1_9

20. fatty-acid-CoA ligase (hexadecanoate transport via vectoral Co-A coupling), EC 6.2.1.2, 6.2.1.3
   ATP [cytosol] + CoA [cytosol] + H+ [extracellular space] + Palmitate [extracellular space] => PPi [cytosol] + 2 H+ [cytosol] + AMP [cytosol] + Palmitoyl-CoA [cytosol]
   Genes: QNRV01000002_1_2 or QNRV01000006_1_3 or QNRV01000006_1_4 or QNRV01000015_1_13 or QNRV01000045_1_9

21. fatty-acid-CoA ligase (hexadecenoate transport via vectoral Co-A coupling), EC 6.2.1.2, 6.2.1.3
   ATP [cytosol] + CoA [cytosol] + H+ [extracellular space] + hexadecenoate [extracellular space] => PPi [cytosol] + H+ [cytosol] + AMP [cytosol] + Hexadecenoyl-CoA [cytosol]
   Genes: QNRV01000002_1_2 or QNRV01000006_1_3 or QNRV01000006_1_4 or QNRV01000015_1_13 or QNRV01000045_1_9

22. fatty-acid-CoA ligase (octadecanoate transport via vectoral Co-A coupling), EC 6.2.1.2, 6.2.1.3
   ATP [cytosol] + CoA [cytosol] + H+ [extracellular space] + ocdca [extracellular space] => PPi [cytosol] + 2 H+ [cytosol] + AMP [cytosol] + strcoa [cytosol]
   Genes: QNRV01000002_1_2 or QNRV01000006_1_3 or QNRV01000006_1_4 or QNRV01000015_1_13 or QNRV01000045_1_9

23. fatty-acid-CoA ligase (octadecenoate transport via vectoral Co-A coupling), EC 6.2.1.2, 6.2.1.3
   ATP [cytosol] + CoA [cytosol] + H+ [extracellular space] + octadecenoate [extracellular space] => PPi [cytosol] + H+ [cytosol] + AMP [cytosol] + Octadecenoyl-CoA [cytosol]
   Genes: QNRV01000002_1_2 or QNRV01000006_1_3 or QNRV01000006_1_4 or QNRV01000015_1_13 or QNRV01000045_1_9

24. fatty-acid-CoA ligase (hexanoate transport via vectoral Co-A coupling), EC 6.2.1.2, 6.2.1.3
   ATP [cytosol] + CoA [cytosol] + H+ [extracellular space] + Hexanoate [extracellular space] => PPi [cytosol] + 2 H+ [cytosol] + AMP [cytosol] + Hexanoyl-CoA [cytosol]
   Genes: QNRV01000002_1_2 or QNRV01000006_1_3 or QNRV01000006_1_4 or QNRV01000015_1_13 or QNRV01000045_1_9

25. fatty-acid-CoA ligase (octanoate transport via vectoral Co-A coupling), EC 6.2.1.2, 6.2.1.3
   ATP [cytosol] + CoA [cytosol] + H+ [extracellular space] + octanoate [extracellular space] => PPi [cytosol] + 2 H+ [cytosol] + AMP [cytosol] + Octanoyl-CoA [cytosol]
   Genes: QNRV01000002_1_2 or QNRV01000006_1_3 or QNRV01000006_1_4 or QNRV01000015_1_13 or QNRV01000045_1_9

26. octanoyl-CoA ligase, EC 6.2.1.2, 6.2.1.3
   ATP + CoA + octanoate => PPi + H+ + AMP + Octanoyl-CoA  (cytosol)
   Genes: QNRV01000002_1_2 or QNRV01000006_1_3 or QNRV01000006_1_4 or QNRV01000015_1_13 or QNRV01000045_1_9
   MetaNetX MNXR99205

27. fatty-acid--CoA ligase (octadecynoate), EC 6.2.1.2, 6.2.1.3
   ATP + CoA + octadecynoate => PPi + AMP + Octadecynoyl-CoA  (cytosol)
   Genes: QNRV01000002_1_2 or QNRV01000006_1_3 or QNRV01000006_1_4 or QNRV01000015_1_13 or QNRV01000045_1_9

28. acyl-coenzyme A ligase, EC 6.2.1.2, 6.2.1.3
   ATP + CoA + ocdca => PPi + H+ + AMP + strcoa  (cytosol)
   Genes: QNRV01000002_1_2 or QNRV01000006_1_3 or QNRV01000006_1_4 or QNRV01000015_1_13 or QNRV01000045_1_9
   MetaNetX MNXR99164

29. acyl-coenzyme A ligase, EC 6.2.1.2, 6.2.1.3
   ATP + CoA + ddca => PPi + H+ + AMP + Lauroyl-CoA  (cytosol)
   Genes: QNRV01000002_1_2 or QNRV01000006_1_3 or QNRV01000006_1_4 or QNRV01000015_1_13 or QNRV01000045_1_9
   MetaNetX MNXR120051

30. fatty-acid--CoA ligase (decanoate), peroxisomal, EC 6.2.1.2, 6.2.1.3
   ATP + CoA + Decanoate => PPi + H+ + AMP + Decanoyl-CoA  (cytosol)
   Genes: QNRV01000002_1_2 or QNRV01000006_1_3 or QNRV01000006_1_4 or QNRV01000015_1_13 or QNRV01000045_1_9
   MetaNetX MNXR118203

31. fatty-acid--CoA ligase (Iso-C16:1), EC 6.2.1.2, 6.2.1.3
   ATP + CoA + Fatty acid (Iso-C16:1) <=> PPi + H+ + AMP + Iso-C16:1 CoA  (cytosol)
   Genes: QNRV01000002_1_2 or QNRV01000006_1_3 or QNRV01000006_1_4 or QNRV01000015_1_13 or QNRV01000045_1_9

32. fatty-acid--CoA ligase (anteiso-C17:1), EC 6.2.1.2, 6.2.1.3
   ATP + CoA + Fatty acid (Anteiso-C17:1) <=> PPi + H+ + AMP + Anteiso-C17:1 CoA  (cytosol)
   Genes: QNRV01000002_1_2 or QNRV01000006_1_3 or QNRV01000006_1_4 or QNRV01000015_1_13 or QNRV01000045_1_9

33. fatty-acid--CoA ligase (Iso-C17:1), EC 6.2.1.2, 6.2.1.3
   ATP + CoA + Fatty acid (Iso-C17:1) <=> PPi + H+ + AMP + Iso-C17:1 CoA  (cytosol)
   Genes: QNRV01000002_1_2 or QNRV01000006_1_3 or QNRV01000006_1_4 or QNRV01000015_1_13 or QNRV01000045_1_9

34. fatty-acid--CoA ligase (Iso-C14:0), EC 6.2.1.2, 6.2.1.3
   ATP + CoA + fa1 => PPi + AMP + Iso-C14:0 CoA  (cytosol)
   Genes: QNRV01000002_1_2 or QNRV01000006_1_3 or QNRV01000006_1_4 or QNRV01000015_1_13 or QNRV01000045_1_9

35. fatty-acid--CoA ligase (anteiso-C15:0), EC 6.2.1.2, 6.2.1.3
   ATP + CoA + fa4 => PPi + AMP + Anteiso-C15:0 CoA  (cytosol)
   Genes: QNRV01000002_1_2 or QNRV01000006_1_3 or QNRV01000006_1_4 or QNRV01000015_1_13 or QNRV01000045_1_9

36. fatty-acid--CoA ligase (Iso-C15:0), EC 6.2.1.2, 6.2.1.3
   ATP + CoA + fa3 => PPi + AMP + Iso-C15:0 CoA  (cytosol)
   Genes: QNRV01000002_1_2 or QNRV01000006_1_3 or QNRV01000006_1_4 or QNRV01000015_1_13 or QNRV01000045_1_9

37. fatty-acid--CoA ligase (Iso-C16:0), EC 6.2.1.2, 6.2.1.3
   ATP + CoA + fa6 => PPi + AMP + Iso-C16:0 CoA  (cytosol)
   Genes: QNRV01000002_1_2 or QNRV01000006_1_3 or QNRV01000006_1_4 or QNRV01000015_1_13 or QNRV01000045_1_9

38. fatty-acid--CoA ligase (Iso-C17:0), EC 6.2.1.2, 6.2.1.3
   ATP + CoA + fa11 => PPi + AMP + Iso-C17:0 CoA  (cytosol)
   Genes: QNRV01000002_1_2 or QNRV01000006_1_3 or QNRV01000006_1_4 or QNRV01000015_1_13 or QNRV01000045_1_9

39. acyl coa transferase (c18:1(c9)), EC 6.2.1.2, 6.2.1.3
   ATP + CoA + Oleate => PPi + H+ + AMP + cis-octadec-9-enoyl-coa  (cytosol)
   Genes: QNRV01000002_1_2 or QNRV01000006_1_3 or QNRV01000006_1_4 or QNRV01000015_1_13 or QNRV01000045_1_9
   MetaNetX MNXR122919

Subsystem: 6-gingerol analog biosynthesis (engineered)